One subsystem of LiL1_transposed_filled_constrained (YahyaFarooqi/AntiGEM), a genome-scale metabolic model of Bacillus subtilis subsp. subtilis str. 168: 28 reactions and 21 genes.
The model file names no subsystems; reactions are grouped by the subsystem or pathway that their identifiers have in BiGG, VMH, KEGG or MetaCyc, so a group may be only a fragment of its pathway.

1. 3 hydroxyacyl CoA dehydrogenase  acetoacetyl CoA, EC 1.1.1.35
   Acetoacetyl-CoA + H+ + NADH => S 3 Hydroxybutyryl CoA + NAD+  (cytosol)
   Genes: fadN or mmgB

2. 3 hydroxyacyl CoA dehydratase  3 hydroxybutanoyl CoA, EC 4.2.1.150, 4.2.1.17, 4.2.1.55
   S 3 Hydroxybutyryl CoA => Crotonoyl-CoA + H2O  (cytosol)
   Genes: ldeF or fadB

3. Enoyl CoA hydratase  bacterial, EC 4.2.1.17
   2-Methylprop-2-enoyl-CoA + H2O + H+ => S 3 Hydroxyisobutyryl CoA  (cytosol)
   Genes: ldeF or fadB

4. 3 hydroxyacyl CoA dehydratase  3 hydroxydodecanoyl CoA, EC 4.2.1.17, 4.2.1.74
   (S)-3-Hydroxydodecanoyl-CoA => H2O + Trans Dodec 2 enoyl CoA  (cytosol)
   Genes: fadB or ldeF

5. Acyl CoA dehydrogenase  dodecanoyl CoA
   H+ + NADH + Trans Dodec 2 enoyl CoA => Dodecanoyl CoA n C120CoA + NAD+  (cytosol)
   Genes: mmgC or acdA

6. Acetyl CoA C acyltransferase  dodecanoyl CoA
   Acetyl-CoA + Dodecanoyl CoA n C120CoA => 3-Oxotetradecanoyl-CoA + CoA  (cytosol)
   Genes: fadA

7. Fatty acid  CoA ligase  Iso C140
   ATP + CoA + Fatty acid (Iso-C14:0) => AMP + Iso C140 CoA + Diphosphate  (cytosol)
   Genes: ldeI or yhfT or lcfA or lcfB

8. 1 acylglycerol 3 phosphate O acyltransferase
   0.01 1 Acyl sn glycerol 3 phsophate + 0.07 Iso C170 CoA + 0.17 Anteiso C170 CoA + 0.01 Iso C140 CoA + 0.2 Iso C150 CoA + 0.34 Anteiso C150 CoA + 0.05 Iso C160 CoA + 0.1 Palmitoyl-CoA (n-C16:0CoA) + 0.03 Stearyl CoA n C180CoA + 0.03 Tetradecanoyl-CoA (n-C14:0CoA) => 0.01 1 2 diacyl sn glycerol 3 phosphate + CoA  (cytosol)
   Genes: plsC

9. Phosphatidic acid phosphatase
   0.01 1 2 diacyl sn glycerol 3 phosphate + H2O => 0.01 1 2 diacylglycerol + Phosphate  (cytosol)

10. UDP glucosyltransferase  monoglucosyl
   0.01 1 2 diacylglycerol + UDPglucose => H+ + 0.01 Monoglucosyl 1 2 diacylglycerol + UDP  (cytosol)
   Genes: ugtP

11. UDP glucosyltransferase  triglucosyl
   0.01 1 2 diacylglycerol + 3 UDPglucose => 3 H+ + 0.01 Triglucosyl 1 2 diacylglycerol + 3 UDP  (cytosol)
   Genes: ugtP

12. UDP glucosyltransferase  diglucosyl
   0.01 1 2 diacylglycerol + 2 UDPglucose => 0.01 Diglucosyl 1 2 diacylglycerol + 2 H+ + 2 UDP  (cytosol)
   Genes: ugtP

13. Phosphatidate cytidylyltransferase
   0.01 1 2 diacyl sn glycerol 3 phosphate + CTP + H+ => 0.01 CDPdiacylglycerol B subtilis + Diphosphate  (cytosol)
   Genes: cdsA

14. CDPdiacylglycerolsn glycerol 3 phosphate 3 phosphatidyltransferase
   0.01 CDPdiacylglycerol B subtilis + Glycerol 3-phosphate => CMP + H+ + 0.01 Phosphatidylglycerophosphate B subtilis  (cytosol)
   Genes: pgsA

15. Phosphatidylglycerophosphate phosphohydrolase
   H2O + 0.01 Phosphatidylglycerophosphate B subtilis => 0.01 Phosphatidylglycerol B subtils + Phosphate  (cytosol)

16. Cardiolipin synthase
   0.02 Phosphatidylglycerol B subtils => 0.01 Cardiolipin B subtilis + Glycerol  (cytosol)
   Genes: clsB or clsC or clsA

17. Lysylphosphatidylglycerol synthesis
   ATP + L-Lysine + 0.01 Phosphatidylglycerol B subtils => AMP + H+ + 0.01 Lysylphophatidylglycerol + Diphosphate  (cytosol)
   Genes: BG12900

18. CDPdiacylglycerol serine O phosphatidyltransferase
   0.01 CDPdiacylglycerol B subtilis + L-Serine => CMP + H+ + 0.01 Phosphatidylserine B subtilis  (cytosol)
   Genes: pssA

19. Phosphatidylserine decarboxylase
   0.01 Phosphatidylserine B subtilis => CO2 + 0.01 Phosphatidylethanolamine B subtilis  (cytosol)
   Genes: psd

20. Glycerol 3 phosphate O acyltransferase
   0.07 Iso C170 CoA + 0.17 Anteiso C170 CoA + 0.01 Iso C140 CoA + 0.2 Iso C150 CoA + 0.34 Anteiso C150 CoA + 0.05 Iso C160 CoA + Glycerol 3-phosphate + 0.1 Palmitoyl-CoA (n-C16:0CoA) + 0.03 Stearyl CoA n C180CoA + 0.03 Tetradecanoyl-CoA (n-C14:0CoA) => 0.01 1 Acyl sn glycerol 3 phsophate + CoA  (cytosol)

21. Fatty acid  CoA ligase  Iso C150
   ATP + CoA + Fatty acid (Iso-C15:0) => AMP + Iso C150 CoA + Diphosphate  (cytosol)
   Genes: yhfT or ldeI or lcfA or lcfB

22. Acyl CoA dehydrogenase  decanoyl CoA, EC 1.3.99.3
   Trans-Dec-2-enoyl-CoA + H+ + NADH => Decanoyl CoA + NAD+  (cytosol)
   Genes: acdA or mmgC

23. Acetyl CoA C acyltransferase  decanoyl CoA, EC 2.3.1.16
   Acetyl-CoA + Decanoyl CoA => 3-Oxododecanoyl-CoA + CoA  (cytosol)
   Genes: fadA

24. Acyl-CoA dehydrogenase (hexadecanoyl-CoA)
   H+ + Trans-Hexadec-2-enoyl-CoA + NADH => NAD+ + Palmitoyl-CoA (n-C16:0CoA)  (cytosol)
   Genes: mmgC or acdA

25. Fatty acid  CoA ligase  Iso C170
   ATP + CoA + Fatty acid (Iso-C17:0) => AMP + Iso C170 CoA + Diphosphate  (cytosol)
   Genes: yhfT or ldeI or lcfB or lcfA

26. Fatty acid  CoA ligase  anteiso C170
   ATP + CoA + Fatty acid (Anteiso-C17:0) => AMP + Anteiso C170 CoA + Diphosphate  (cytosol)
   Genes: lcfA or lcfB or yhfT or ldeI

27. Fatty acid  CoA ligase  anteiso C150
   ATP + CoA + Fatty acid (Anteiso-C15:0) => AMP + Anteiso C150 CoA + Diphosphate  (cytosol)
   Genes: lcfA or ldeI or yhfT or lcfB

28. Fatty acid  CoA ligase  Iso C160
   ATP + CoA + Fatty acid (iso-C16:0) => AMP + Iso C160 CoA + Diphosphate  (cytosol)
   Genes: lcfB or yhfT or ldeI or lcfA

Subsystem: Lipids